Transport, extracellular in Pseudomonas aeruginosa PAO1
Subsystem of pair2_40-160GAP (csiro/PLUM), a genome-scale metabolic model of Pseudomonas aeruginosa PAO1. It holds 15 reactions and 20 genes.
The model file names no subsystems; reactions are grouped by the subsystem or pathway that their identifiers have in BiGG, VMH, KEGG or MetaCyc, so a group may be only a fragment of its pathway.

reaction | equation | compartment | EC | gene rule | PMID
L-aspartate transport in via proton symport | L-Aspartate [extracellular] + H+ [extracellular] <-> L-Aspartate [cytosol] + H+ [cytosol] | several | - | gltP | -
choline transport in via proton symport | Choline [extracellular] + H+ [extracellular] -> Choline [cytosol] + H+ [cytosol] | several | - | PA5291 or betT1 or PA3933 | -
CO2 transport out via diffusion | CO2 [extracellular] <-> CO2 [cytosol] | several | - | - | -
cobalt transport out via antiport | Co2+ [cytosol] + H+ [extracellular] -> Co2+ [extracellular] + H+ [cytosol] | several | - | czcA and czcB and czcC | -
Glycoaldehydye reversible transport | Glycolaldehyde [extracellular] <-> Glycolaldehyde [cytosol] | several | - | - | -
L-glutamate transport in via proton symport | L-Glutamate [extracellular] + H+ [extracellular] -> L-Glutamate [cytosol] + H+ [cytosol] | several | - | gltS | -
L-glutamate transport in/out via proton symporter | L-Glutamate [extracellular] + H+ [extracellular] <-> L-Glutamate [cytosol] + H+ [cytosol] | several | - | gltP | -
L-isoleucine transport in via proton symport | H+ [extracellular] + L-Isoleucine [extracellular] -> H+ [cytosol] + L-Isoleucine [cytosol] | several | - | braZ | -
L-malate transport in via proton symport | H+ [extracellular] + L-Malate [extracellular] -> H+ [cytosol] + L-Malate [cytosol] | several | - | (PA0886 and PA0884 and PA0885) or dctA or (PA5169 and PA5167 and PA5168) or PA0119 | -
nitrogen transport diffusion | N2 [cytosol] <-> N2 [extracellular] | several | - | - | -
ammonium transport via diffusion | Ammonium [extracellular] <-> Ammonium [cytosol] | several | - | amtB or PA3039 or amtB | -
O2 transport in via diffusion | O2 [extracellular] <-> O2 [cytosol] | several | - | - | -
pyruvate reversible transport via proton symport | H+ [extracellular] + Pyruvate [extracellular] <-> H+ [cytosol] + Pyruvate [cytosol] | several | - | - | -
succinate transport via proton symport (2 H) | 2 H+ [extracellular] + Succinate [extracellular] -> 2 H+ [cytosol] + Succinate [cytosol] | several | - | (PA0886 and PA0884 and PA0885) or (PA5169 and PA5167 and PA5168) | -
urea reversible transport via proton symport (2 H+) | 2 H+ [extracellular] + Urea [extracellular] <-> 2 H+ [cytosol] + Urea [cytosol] | several | - | PA1497 | -